Cardiolipin Biosynthesis CL(14:0/18:1(11Z)/20:5(5Z,8Z,11Z,14Z,17Z)/20:5(5Z,8Z,11Z,14Z,17Z)) (SMP0083189, PW084207)

Organism: Caenorhabditis elegans
Category: Metabolic

Summary
Cardiolipin (CL) is an important component of the inner mitochondrial membrane where it constitutes about 20% of the total lipid composition. It is essential for the optimal function of numerous enzymes that are involved in mitochondrial energy metabolism (Wikipedia). Cardiolipin biosynthesis occurs mainly in the mitochondria, but there also exists an alternative synthesis route for CDP-diacylglycerol that takes place in the endoplasmic reticulum. This second route may supplement this pathway. All membrane-localized enzymes are coloured dark green in the image. First, dihydroxyacetone phosphate (or glycerone phosphate) from glycolysis is used by the cytosolic enzyme glycerol-3-phosphate dehydrogenase [NAD(+)] to synthesize sn-glycerol 3-phosphate. Second, the mitochondrial outer membrane enzyme glycerol-3-phosphate acyltransferase esterifies an acyl-group to the sn-1 position of sn-glycerol 3-phosphate to form 1-acyl-sn-glycerol 3-phosphate (lysophosphatidic acid or LPA). Third, the enzyme 1-acyl-sn-glycerol-3-phosphate acyltransferase converts LPA into phosphatidic acid (PA or 1,2-diacyl-sn-glycerol 3-phosphate) by esterifying an acyl-group to the sn-2 position of the glycerol backbone. PA is then transferred to the inner mitochondrial membrane to continue cardiolipin synthesis. Fourth, magnesium-dependent phosphatidate cytidylyltransferase catalyzes the conversion of PA into CDP-diacylglycerol. Fifth, CDP-diacylglycerol--glycerol-3-phosphate 3-phosphatidyltransferase synthesizes phosphatidylglycerophosphate (PGP). Sixth, phosphatidylglycerophosphatase and protein-tyrosine phosphatase dephosphorylates PGP to form phosphatidylglycerol (PG). Last, cardiolipin synthase catalyzes the synthesis of cardiolipin by transferring a phosphatidyl group from a second CDP-diacylglycerol to PG.

Proteins
Probable glycerol-3-phosphate dehydrogenase 2 (gpdh-2, P34517); Probable cardiolipin synthase (CMP-forming) (crls-1, O01916); Uncharacterized protein (F13D11.3, Q19388); CDP-diacylglycerol--glycerol-3-phosphate 3-phosphatidyltransferase (pgs-1, Q9BL79); Phosphatidate cytidylyltransferase (cdgs-1, P53439); Putative 1-acyl-sn-glycerol-3-phosphate acyltransferase acl-1 (acl-1, Q93841); Probable glycerol-3-phosphate acyltransferase, mitochondrial (acl-6, Q22949)

Metabolites
CDP-DG(14:0/18:1(11Z)); CDP-DG(20:5(5Z,8Z,11Z,14Z,17Z)/20:5(5Z,8Z,11Z,14Z,17Z)); CL(14:0/18:1(11Z)/20:5(5Z,8Z,11Z,14Z,17Z)/20:5(5Z,8Z,11Z,14Z,17Z)); Coenzyme A; Cytidine monophosphate; Cytidine triphosphate; Dihydroxyacetone phosphate; Glycerol 3-phosphate; Hydrogen Ion; LPA(14:0/0:0); NAD; NADH; PA(14:0/18:1(11Z)); PG(14:0/18:1(11Z)); PGP(14:0/18:1(11Z)); Phosphate; Pyrophosphate; Tetradecanoyl-CoA; Water; cis-Vaccenoyl-CoA

Reactions
1. NADH + Dihydroxyacetone phosphate + Hydrogen Ion => NAD + Glycerol 3-phosphate; catalysed by Glycerol-3-phosphate dehydrogenase [NAD(+)], cytoplasmic (gpdh-2)
2. Tetradecanoyl-CoA + Glycerol 3-phosphate => Coenzyme A + LPA(14:0/0:0); catalysed by Probable glycerol-3-phosphate acyltransferase, mitochondrial (acl-6)
3. LPA(14:0/0:0) + cis-Vaccenoyl-CoA => Coenzyme A + PA(14:0/18:1(11Z)); catalysed by Putative 1-acyl-sn-glycerol-3-phosphate acyltransferase acl-1 (acl-1)
4. Transport: PA(14:0/18:1(11Z)) [Mitochondrial Outer Membrane] => PA(14:0/18:1(11Z)) [Mitochondrial Inner Membrane]
5. Cytidine triphosphate + PA(14:0/18:1(11Z)) => CDP-DG(14:0/18:1(11Z)) + Pyrophosphate; catalysed by Phosphatidate cytidylyltransferase (cdgs-1); EC 2.7.7.41
6. CDP-DG(14:0/18:1(11Z)) + Glycerol 3-phosphate => Cytidine monophosphate + PGP(14:0/18:1(11Z)); catalysed by CDP-diacylglycerol--glycerol-3-phosphate 3-phosphatidyltransferase (pgs-1); EC 2.7.8.5
7. Water + PGP(14:0/18:1(11Z)) => Phosphate + PG(14:0/18:1(11Z)); catalysed by Uncharacterized protein (F13D11.3)
8. CDP-DG(20:5(5Z,8Z,11Z,14Z,17Z)/20:5(5Z,8Z,11Z,14Z,17Z)) + PG(14:0/18:1(11Z)) => Cytidine monophosphate + CL(14:0/18:1(11Z)/20:5(5Z,8Z,11Z,14Z,17Z)/20:5(5Z,8Z,11Z,14Z,17Z)); catalysed by Probable cardiolipin synthase (CMP-forming) (crls-1)

Linked pathways
Glycolysis via Dihydroxyacetone phosphate